Path2Models BMID000000141570: Butirosin and neomycin biosynthesis
Organism: Methylobacterium nodulans (strain ORS2060 / LMG 21967)
3 reactions and 15 genes.
The model assigns no subsystems; reactions are grouped by the KEGG pathway of their KEGG reaction, so a group may be only a fragment of its pathway. Arrows are two-way because the pipeline did not curate directions.

1. ATP:D-glucose 6-phosphotransferase, EC 2.7.1.1, 2.7.1.2
   H(+) + beta-D-glucose 6-phosphate(2-) + ADP <-> ATP + D-glucopyranose  (intracellular)
   Genes: Mnod_5260

2. FMNH2:NADP+ oxidoreductase, EC 1.5.1.-, 1.5.1.29, 1.5.1.38, 1.5.1.39
   2 H(+) + flavin mononucleotide + NADPH <-> FMNH2 + NADP(+)  (intracellular)
   Genes: Mnod_1143 or Mnod_5008 or Mnod_5518 or MetaCyc_GCZK_1154_MONOMER or MetaCyc_GCZK_2411_MONOMER or MetaCyc_GCZK_5061_MONOMER or MetaCyc_GCZK_5576_MONOMER or MetaCyc_GCZK_5738_MONOMER or MetaCyc_GCZK_6013_MONOMER

3. FMNH2:NAD+ oxidoreductase, EC 1.5.1.-, 1.5.1.29, 1.5.1.39, 1.5.1.41, 1.5.1.42
   2 H(+) + NADH(2-) + flavin mononucleotide <-> FMNH2 + NAD(+)  (intracellular)
   Genes: Mnod_1143 or Mnod_5008 or Mnod_5518 or MetaCyc_GCZK_8508_MONOMER or MetaCyc_GCZK_1213_MONOMER or MetaCyc_GCZK_2099_MONOMER or MetaCyc_GCZK_3425_MONOMER or MetaCyc_GCZK_4813_MONOMER